Limonene and pinene degradation in Granulibacter bethesdensis
Subsystem of 364410.3 (emmamglass/ProbioticsAndWomensHealth), a genome-scale metabolic model of Granulibacter bethesdensis. It holds 4 reactions and 5 genes.
The model file names no subsystems; reactions are grouped by the subsystem or pathway that their identifiers have in BiGG, VMH, KEGG or MetaCyc, so a group may be only a fragment of its pathway.
Identifiers like gbe:GbCGDNIH1_2223 are KEGG genes, often of other species, which seem to stand in for this genome's matching genes.

reaction | equation | compartment | EC | gene rule | PMID
Perillyl-alcohol:NAD+ oxidoreductase | Perillyl alcohol + NAD <-> Perillaldehyde + NADH + H+ | cytosol | 1.1.1.144 | ag:AAC25032 | -
4-isopropenyl-7-methyloxepan-2-one lactonohydrolase | (4S,7R)-4-Isopropenyl-7-methyl-2-oxo-oxepanone + H2O -> (3S)-6-Hydroxy-3-isopropenyl-heptanoate + H+ | cytosol | 3.1.1.83 | gbe:GbCGDNIH1_2223 or lmoi:VV02_16325 or lmoi:VV02_08280 | -
cis-2-Methyl-5-isopropylhexa-2,5-dienoyl-CoA hydro-lyase | cis-2-Methyl-5-isopropylhexa-2,5-dienoyl-CoA + H2O <-> 3-Hydroxy-2,6-dimethyl-5-methylene-heptanoyl-CoA | cytosol | 4.2.1.17 | gbs:GbCGDNIH4_1815 | -
trans-2-Methyl-5-isopropylhexa-2,5-dienoyl-CoA hydro-lyase | trans-2-Methyl-5-isopropylhexa-2,5-dienoyl-CoA + H2O <-> 3-Hydroxy-2,6-dimethyl-5-methylene-heptanoyl-CoA | cytosol | 4.2.1.17 | gbs:GbCGDNIH4_1815 | -